Cardiolipin Biosynthesis CL(i-12:0/i-16:0/a-15:0/i-15:0) (SMP0052400, PW053308)

Organism: Homo sapiens
Category: Disease

Description
Cardiolipin (CL) is an important component of the inner mitochondrial membrane where it constitutes about 20% of the total lipid composition. It is essential for the optimal function of numerous enzymes that are involved in mitochondrial energy metabolism. (Wikipedia) Cardiolipin biosynthesis occurs mainly in the mitochondria, but there also exists an alternative synthesis route for CDP-diacylglycerol that takes place in the endoplasmic reticulum. This second route may supplement this pathway. All membrane-localized enzymes are coloured dark green in the image. First, dihydroxyacetone phosphate (or glycerone phosphate) from glycolysis is used by the cytosolic enzyme glycerol-3-phosphate dehydrogenase [NAD(+)] to synthesize sn-glycerol 3-phosphate. Second, the mitochondrial outer membrane enzyme glycerol-3-phosphate acyltransferase esterifies an acyl-group to the sn-1 position of sn-glycerol 3-phosphate to form 1-acyl-sn-glycerol 3-phosphate (lysophosphatidic acid or LPA). Third, the enzyme 1-acyl-sn-glycerol-3-phosphate acyltransferase converts LPA into phosphatidic acid (PA or 1,2-diacyl-sn-glycerol 3-phosphate) by esterifying an acyl-group to the sn-2 position of the glycerol backbone. PA is then transferred to the inner mitochondrial membrane to continue cardiolipin synthesis. Fourth, magnesium-dependent phosphatidate cytidylyltransferase catalyzes the conversion of PA into CDP-diacylglycerol. Fifth, CDP-diacylglycerol--glycerol-3-phosphate 3-phosphatidyltransferase synthesizes phosphatidylglycerophosphate (PGP). Sixth, phosphatidylglycerophosphatase and protein-tyrosine phosphatase dephosphorylates PGP to form phosphatidylglycerol (PG). Last, cardiolipin synthase catalyzes the synthesis of cardiolipin by transferring a phosphatidyl group from a second CDP-diacylglycerol to PG. It requires a divalent metal cation cofactor. Newly synthesized cardiolipins undergo remodeling, a process carried out by the enzyme tafazzin. A mutated tafazzin gene disrupts this post-synthetic remodeling and causes Barth syndrome (BTHS), an X-linked human disease (PMID: 16973164). BTHS patients seem to lack acyl specificity and consequently, many potential cardiolipin species can exist (PMID: 16226238).

Reactions and transport
1. NADH + Dihydroxyacetone phosphate + Hydrogen Ion => NAD + Glycerol 3-phosphate; catalyst: Glycerol-3-phosphate dehydrogenase [NAD(+)], cytoplasmic (GPD1)
2. Isododecanoyl-CoA + Glycerol 3-phosphate => Coenzyme A + LPA(i-12:0/0:0); catalyst: Glycerol-3-phosphate acyltransferase 1, mitochondrial (GPAM)
3. LPA(i-12:0/0:0) + Isohexadecanoyl-CoA => Coenzyme A + PA(i-12:0/i-16:0); catalyst: 1-acyl-sn-glycerol-3-phosphate acyltransferase epsilon (AGPAT5)
4. Cytidine triphosphate + PA(i-12:0/i-16:0) => CDP-DG(i-12:0/i-16:0) + Pyrophosphate; catalyst: Phosphatidate cytidylyltransferase 2 (CDS2); EC 2.7.7.41
5. CDP-DG(i-12:0/i-16:0) + Glycerol 3-phosphate => Cytidine monophosphate + PGP(i-12:0/i-16:0); catalyst: CDP-diacylglycerol--glycerol-3-phosphate 3-phosphatidyltransferase, mitochondrial (PGS1); EC 2.7.8.5
6. Water + PGP(i-12:0/i-16:0) => PG(i-12:0/i-16:0) + Phosphate; catalyst: Phosphatidylglycerophosphatase and protein-tyrosine phosphatase 1 (PTPMT1)
7. CDP-DG(a-15:0/i-15:0) + PG(i-12:0/i-16:0) => Cytidine monophosphate + CL(i-12:0/i-16:0/a-15:0/i-15:0); catalyst: Cardiolipin synthase (CRLS1)

Linked pathways
Glycolysis via Dihydroxyacetone phosphate

Proteins
Phosphatidate cytidylyltransferase 2 (CDS2, O95674); Cardiolipin synthase (CRLS1, Q9UJA2); CDP-diacylglycerol--glycerol-3-phosphate 3-phosphatidyltransferase, mitochondrial (PGS1, Q32NB8); Glycerol-3-phosphate acyltransferase 1, mitochondrial (GPAM, Q9HCL2); Glycerol-3-phosphate dehydrogenase [NAD(+)], cytoplasmic (GPD1, P21695); Phosphatidylglycerophosphatase and protein-tyrosine phosphatase 1 (PTPMT1, Q8WUK0); 1-acyl-sn-glycerol-3-phosphate acyltransferase epsilon (AGPAT5, Q9NUQ2)

Metabolites
CDP-DG(a-15:0/i-15:0); CDP-DG(i-12:0/i-16:0); CL(i-12:0/i-16:0/a-15:0/i-15:0); Coenzyme A; Cytidine monophosphate; Cytidine triphosphate; Dihydroxyacetone phosphate; Glycerol 3-phosphate; Hydrogen Ion; Isododecanoyl-CoA; Isohexadecanoyl-CoA; LPA(i-12:0/0:0); NAD; NADH; PA(i-12:0/i-16:0); PG(i-12:0/i-16:0); PGP(i-12:0/i-16:0); Phosphate; Pyrophosphate; Water

References
PMID 16678169, PMID 21173190, PMID 22409430, PMID 18238778, PMID 16460752, PMID 24549054, PMID 7772607, PMID 14702039, PMID 17974005